A KEGG organism pathway
Organism: Synechococcus sp. KORDI-49 (Prokaryotes > Bacteria > Cyanobacteriota > Synechococcus) (part 1 of 3)
Genes are placed on KEGG's reference pathway by orthology. The organism may not use every step.

[Reaction sequence 1 (genes listed for only part of it)]
1. Geranylgeranyl diphosphate <=> Prephytoene diphosphate. 2 Geranylgeranyl diphosphate <=> Diphosphate + Prephytoene diphosphate (R02065, EC 2.5.1.32). Catalysed by 15-cis-phytoene synthase: KR49_07560.
2. Prephytoene diphosphate <=> 15-cis-Phytoene. Prephytoene diphosphate <=> Diphosphate + 15-cis-Phytoene (R04218, EC 2.5.1.32). Catalysed by 15-cis-phytoene synthase: KR49_07560.
3. 15-cis-Phytoene <=> 15,9'-dicis-Phytofluene. 15-cis-Phytoene + Plastoquinone <=> 15,9'-dicis-Phytofluene + Plastoquinol (R09653, EC 1.3.5.5). Catalysed by 15-cis-phytoene desaturase: KR49_07565.
4. 15,9'-dicis-Phytofluene <=> 9,15,9'-tricis-zeta-Carotene. 15,9'-dicis-Phytofluene + Plastoquinone <=> 9,15,9'-tricis-zeta-Carotene + Plastoquinol (R09654, EC 1.3.5.5). Catalysed by 15-cis-phytoene desaturase: KR49_07565.
5. 9,15,9'-tricis-zeta-Carotene <=> 9,9'-dicis-zeta-Carotene (R09655, EC 5.2.1.12). Catalysed by zeta-carotene isomerase: KR49_07585.
6. 9,9'-dicis-zeta-Carotene <=> 7,9,9'-tricis-Neurosporene. 9,9'-dicis-zeta-Carotene + Quinone <=> 7,9,9'-tricis-Neurosporene + Hydroquinone (R09656, EC 1.3.5.6). Catalysed by zeta-carotene desaturase: KR49_07360.
7. 7,9,9'-tricis-Neurosporene <=> 7,9,7',9'-tetracis-Lycopene. 7,9,9'-tricis-Neurosporene + Quinone <=> 7,9,7',9'-tetracis-Lycopene + Hydroquinone (R09658, EC 1.3.5.6). Catalysed by zeta-carotene desaturase: KR49_07360.
8. 7,9,7',9'-tetracis-Lycopene <=> Lycopene (R07512, EC 5.2.1.13). Catalysed by prolycopene isomerase: KR49_03785.
9. From the product of step 2: 15-cis-Phytoene <=> all-trans-Phytofluene. Reaction R09692. No gene is listed for this step.
10. all-trans-Phytofluene <=> all-trans-zeta-Carotene. all-trans-Phytofluene + Acceptor <=> all-trans-zeta-Carotene + Reduced acceptor (R04787, EC 1.3.5.5). Catalysed by 15-cis-phytoene desaturase: KR49_07565.
11. all-trans-zeta-Carotene <=> all-trans-Neurosporene. all-trans-zeta-Carotene + Reduced acceptor + Oxygen <=> all-trans-Neurosporene + 2 H2O + Acceptor (R04798, EC 1.3.5.6). Catalysed by zeta-carotene desaturase: KR49_07360.
12. all-trans-Neurosporene <=> Lycopene. all-trans-Neurosporene + Reduced acceptor + Oxygen <=> Lycopene + Acceptor + 2 H2O (R04800, EC 1.3.5.6). Catalysed by zeta-carotene desaturase: KR49_07360.

[Reaction sequence 2]
1. Pyruvate <=> (S)-2-Acetolactate. (S)-2-Acetolactate + CO2 <=> 2 Pyruvate (R00226, EC 2.2.1.6). Catalysed by acetolactate synthase I/II/III large subunit: KR49_12705; acetolactate synthase I/III small subunit: KR49_05165.
2. (S)-2-Acetolactate <=> 3-Hydroxy-3-methyl-2-oxobutanoic acid (R05071, EC 1.1.1.86). Catalysed by ketol-acid reductoisomerase: KR49_13540.
3. 3-Hydroxy-3-methyl-2-oxobutanoic acid <=> (R)-2,3-Dihydroxy-3-methylbutanoate. (R)-2,3-Dihydroxy-3-methylbutanoate + NADP+ <=> 3-Hydroxy-3-methyl-2-oxobutanoic acid + NADPH + H+ (R04440, EC 1.1.1.86). Catalysed by ketol-acid reductoisomerase: KR49_13540.
  Alternative to steps 2-3: (S)-2-Acetolactate => (R)-2,3-Dihydroxy-3-methylbutanoate. (R)-2,3-Dihydroxy-3-methylbutanoate + NADP+ <=> (S)-2-Acetolactate + NADPH + H+ (R04439, EC 1.1.1.86). Catalysed by ketol-acid reductoisomerase: KR49_13540.
4. (R)-2,3-Dihydroxy-3-methylbutanoate <=> 3-Methyl-2-oxobutanoic acid. (R)-2,3-Dihydroxy-3-methylbutanoate <=> 3-Methyl-2-oxobutanoic acid + H2O (R04441, EC 4.2.1.9). Catalysed by dihydroxy-acid dehydratase: KR49_02700.
5. 3-Methyl-2-oxobutanoic acid <=> L-Valine. L-Valine + 2-Oxoglutarate <=> 3-Methyl-2-oxobutanoic acid + L-Glutamate (R01214, EC 2.6.1.42). Catalysed by branched-chain amino acid aminotransferase: KR49_02125.
6. New starting compound: 2-Oxobutanoate <=> (S)-2-Aceto-2-hydroxybutanoate. Pyruvate + 2-Oxobutanoate <=> (S)-2-Aceto-2-hydroxybutanoate + CO2 (R08648, EC 2.2.1.6). Catalysed by acetolactate synthase I/II/III large subunit: KR49_12705; acetolactate synthase I/III small subunit: KR49_05165.
7. (S)-2-Aceto-2-hydroxybutanoate <=> (R)-3-Hydroxy-3-methyl-2-oxopentanoate (R05069, EC 1.1.1.86). Catalysed by ketol-acid reductoisomerase: KR49_13540.
8. (R)-3-Hydroxy-3-methyl-2-oxopentanoate <=> (R)-2,3-Dihydroxy-3-methylpentanoate. (R)-2,3-Dihydroxy-3-methylpentanoate + NADP+ <=> (R)-3-Hydroxy-3-methyl-2-oxopentanoate + NADPH + H+ (R05068, EC 1.1.1.86). Catalysed by ketol-acid reductoisomerase: KR49_13540.
9. (R)-2,3-Dihydroxy-3-methylpentanoate <=> (S)-3-Methyl-2-oxopentanoic acid. (R)-2,3-Dihydroxy-3-methylpentanoate <=> (S)-3-Methyl-2-oxopentanoic acid + H2O (R05070, EC 4.2.1.9). Catalysed by dihydroxy-acid dehydratase: KR49_02700.
10. (S)-3-Methyl-2-oxopentanoic acid <=> L-Isoleucine. L-Isoleucine + 2-Oxoglutarate <=> (S)-3-Methyl-2-oxopentanoic acid + L-Glutamate (R02199, EC 2.6.1.42). Catalysed by branched-chain amino acid aminotransferase: KR49_02125.

[Reaction sequence 3]
1. L-Glutamate <=> L-Glutamyl-tRNA(Glu). tRNA(Glu) + L-Glutamate + ATP <=> L-Glutamyl-tRNA(Glu) + Diphosphate + AMP (R05578, EC 6.1.1.17). Catalysed by glutamyl-tRNA synthetase: KR49_05705, KR49_12290.
2. L-Glutamyl-tRNA(Glu) <=> (S)-4-Amino-5-oxopentanoate. L-Glutamyl-tRNA(Glu) + NADPH + H+ <=> (S)-4-Amino-5-oxopentanoate + tRNA(Glu) + NADP+ (R04109, EC 1.2.1.70). Catalysed by glutamyl-tRNA reductase: KR49_02730.
3. (S)-4-Amino-5-oxopentanoate <=> 5-Aminolevulinate. 5-Aminolevulinate <=> (S)-4-Amino-5-oxopentanoate (R02272, EC 5.4.3.8). Catalysed by glutamate-1-semialdehyde 2,1-aminomutase: KR49_12380.
4. 5-Aminolevulinate <=> Porphobilinogen. 2 5-Aminolevulinate <=> Porphobilinogen + 2 H2O (R00036, EC 4.2.1.24). Catalysed by porphobilinogen synthase: KR49_11600.
5. Porphobilinogen <=> Hydroxymethylbilane. 4 Porphobilinogen + H2O <=> Hydroxymethylbilane + 4 Ammonia (R00084, EC 2.5.1.61). Catalysed by hydroxymethylbilane synthase: KR49_12490.
6. Hydroxymethylbilane <=> Uroporphyrinogen III. Hydroxymethylbilane <=> Uroporphyrinogen III + H2O (R03165, EC 4.2.1.75). Catalysed by uroporphyrinogen-III synthase: KR49_07345.
7. Uroporphyrinogen III <=> Coproporphyrinogen III. Uroporphyrinogen III <=> Coproporphyrinogen III + 4 CO2 (R03197, EC 4.1.1.37). Catalysed by uroporphyrinogen decarboxylase: KR49_00515.
8. Coproporphyrinogen III <=> Protoporphyrinogen IX. Coproporphyrinogen III + Oxygen <=> Protoporphyrinogen IX + 2 CO2 + 2 H2O (R03220, EC 1.3.3.3). Catalysed by coproporphyrinogen III oxidase: KR49_11090.
9. Protoporphyrinogen IX => Protoporphyrin. Protoporphyrinogen IX + 3 Acceptor <=> Protoporphyrin + 3 Reduced acceptor (R12605, EC 1.3.99.-). Catalysed by protoporphyrinogen IX oxidase: KR49_02105.
10. Protoporphyrin <=> Heme. Protoporphyrin + Fe2+ <=> Heme + 2 H+ (R00310, EC 4.98.1.1). Catalysed by protoporphyrin/coproporphyrin ferrochelatase: KR49_12700.

[Reaction sequence 4]
1. L-Aspartate <=> 4-Phospho-L-aspartate. ATP + L-Aspartate <=> ADP + 4-Phospho-L-aspartate (R00480, EC 2.7.2.4). Catalysed by aspartate kinase: KR49_09275.
2. 4-Phospho-L-aspartate <=> L-Aspartate 4-semialdehyde. L-Aspartate 4-semialdehyde + Orthophosphate + NADP+ <=> 4-Phospho-L-aspartate + NADPH + H+ (R02291, EC 1.2.1.11). Catalysed by aspartate-semialdehyde dehydrogenase: KR49_09255.
3. L-Aspartate 4-semialdehyde <=> (2S,4S)-4-Hydroxy-2,3,4,5-tetrahydrodipicolinate. L-Aspartate 4-semialdehyde + Pyruvate <=> (2S,4S)-4-Hydroxy-2,3,4,5-tetrahydrodipicolinate + H2O (R10147, EC 4.3.3.7). Catalysed by 4-hydroxy-tetrahydrodipicolinate synthase: KR49_09260.
4. (2S,4S)-4-Hydroxy-2,3,4,5-tetrahydrodipicolinate <=> 2,3,4,5-Tetrahydrodipicolinate. 2,3,4,5-Tetrahydrodipicolinate + NAD+ + H2O <=> (2S,4S)-4-Hydroxy-2,3,4,5-tetrahydrodipicolinate + NADH + H+ (R04198, EC 1.17.1.8). Catalysed by 4-hydroxy-tetrahydrodipicolinate reductase: KR49_04285. Alternatively: 2,3,4,5-Tetrahydrodipicolinate + NADP+ + H2O <=> (2S,4S)-4-Hydroxy-2,3,4,5-tetrahydrodipicolinate + NADPH + H+ (R04199, EC 1.17.1.8). Catalysed by 4-hydroxy-tetrahydrodipicolinate reductase: KR49_04285.
5. 2,3,4,5-Tetrahydrodipicolinate <=> LL-2,6-Diaminoheptanedioate. LL-2,6-Diaminoheptanedioate + 2-Oxoglutarate <=> 2,3,4,5-Tetrahydrodipicolinate + L-Glutamate + H2O (R07613, EC 2.6.1.83). Catalysed by LL-diaminopimelate aminotransferase: KR49_10560.
6. LL-2,6-Diaminoheptanedioate <=> meso-2,6-Diaminoheptanedioate (R02735, EC 5.1.1.7). Catalysed by diaminopimelate epimerase: KR49_02050.
7. meso-2,6-Diaminoheptanedioate <=> L-Lysine. meso-2,6-Diaminoheptanedioate <=> L-Lysine + CO2 (R00451, EC 4.1.1.20). Catalysed by diaminopimelate decarboxylase: KR49_03555.

[Reaction sequence 5]
1. L-Aspartate <=> 4-Phospho-L-aspartate. Reaction R00480 (KR49_09275), as in step 1 of reaction sequence 4.
2. 4-Phospho-L-aspartate <=> L-Aspartate 4-semialdehyde. Reaction R02291 (KR49_09255), as in step 2 of reaction sequence 4.
3. L-Aspartate 4-semialdehyde <=> L-Homoserine. L-Homoserine + NAD+ <=> L-Aspartate 4-semialdehyde + NADH + H+ (R01773, EC 1.1.1.3). Catalysed by homoserine dehydrogenase: KR49_04995. Alternatively: L-Homoserine + NADP+ <=> L-Aspartate 4-semialdehyde + NADPH + H+ (R01775, EC 1.1.1.3). Catalysed by homoserine dehydrogenase: KR49_04995.
4. L-Homoserine <=> O-Phospho-L-homoserine. ATP + L-Homoserine <=> ADP + O-Phospho-L-homoserine (R01771, EC 2.7.1.39). Catalysed by homoserine kinase: KR49_00585.
5. O-Phospho-L-homoserine <=> L-Threonine. O-Phospho-L-homoserine + H2O <=> L-Threonine + Orthophosphate (R01466, EC 4.2.3.1). Catalysed by threonine synthase: KR49_08910.

[Reaction sequence 6]
1. 3-Methyl-2-oxobutanoic acid + Acetyl-CoA <=> alpha-Isopropylmalate. alpha-Isopropylmalate + CoA <=> Acetyl-CoA + 3-Methyl-2-oxobutanoic acid + H2O (R01213, EC 2.3.3.13). Catalysed by 2-isopropylmalate synthase: KR49_04875.
2. alpha-Isopropylmalate <=> (2R,3S)-3-Isopropylmalate. alpha-Isopropylmalate <=> 2-Isopropylmaleate + H2O (R03968, EC 4.2.1.33). Catalysed by 3-isopropylmalate/(R)-2-methylmalate dehydratase large subunit: KR49_10255; 3-isopropylmalate/(R)-2-methylmalate dehydratase small subunit: KR49_10260. Then: (2R,3S)-3-Isopropylmalate <=> 2-Isopropylmaleate + H2O (R04001, EC 4.2.1.33). Catalysed by 3-isopropylmalate/(R)-2-methylmalate dehydratase large subunit: KR49_10255; 3-isopropylmalate/(R)-2-methylmalate dehydratase small subunit: KR49_10260.
3. (2R,3S)-3-Isopropylmalate => 4-Methyl-2-oxopentanoate. (2R,3S)-3-Isopropylmalate + NAD+ <=> (2S)-2-Isopropyl-3-oxosuccinate + NADH + H+ (R04426, EC 1.1.1.85). Catalysed by 3-isopropylmalate dehydrogenase: KR49_04470. Then: 4-Methyl-2-oxopentanoate + CO2 <=> (2S)-2-Isopropyl-3-oxosuccinate (R01652). Non-enzymatic.

[Reaction sequence 7]
1. D-Glucose 1-phosphate <=> dTDP-glucose. dTTP + D-Glucose 1-phosphate <=> Diphosphate + dTDP-glucose (R02328, EC 2.7.7.24). Catalysed by glucose-1-phosphate thymidylyltransferase: KR49_05330.
2. dTDP-glucose <=> dTDP-4-oxo-6-deoxy-D-glucose. dTDP-glucose <=> dTDP-4-oxo-6-deoxy-D-glucose + H2O (R06513, EC 4.2.1.46). Catalysed by dTDP-glucose 4,6-dehydratase: KR49_05345.
3. dTDP-4-oxo-6-deoxy-D-glucose <=> dTDP-4-dehydro-beta-L-rhamnose (R06514, EC 5.1.3.13). Catalysed by dTDP-4-dehydrorhamnose 3,5-epimerase: KR49_05335.
4. dTDP-4-dehydro-beta-L-rhamnose <=> dTDP-L-rhamnose. dTDP-L-rhamnose + NADP+ <=> dTDP-4-dehydro-beta-L-rhamnose + NADPH + H+ (R02777, EC 1.1.1.133). Catalysed by dTDP-4-dehydrorhamnose reductase: KR49_05340.

[Reaction sequence 8]
1. Lycopene <=> gamma-Carotene (R05341, EC 5.5.1.19). Catalysed by lycopene beta-cyclase: KR49_04885.
2. gamma-Carotene <=> beta-Carotene (R03824, EC 5.5.1.19). Catalysed by lycopene beta-cyclase: KR49_04885.
3. beta-Carotene <=> beta-Cryptoxanthin. beta-Carotene + 2 Reduced ferredoxin + H+ + Oxygen <=> beta-Cryptoxanthin + 2 Oxidized ferredoxin + H2O (R07558, EC 1.14.13.-). Catalysed by beta-carotene hydroxylase: KR49_10415.
4. beta-Cryptoxanthin <=> Zeaxanthin. beta-Cryptoxanthin + 2 Reduced ferredoxin + H+ + Oxygen <=> Zeaxanthin + 2 Oxidized ferredoxin + H2O (R07559, EC 1.14.13.-). Catalysed by beta-carotene hydroxylase: KR49_10415.

[Reaction sequence 9]
1. L-Serine <=> O-Acetyl-L-serine. L-Serine + Acetyl-CoA <=> O-Acetyl-L-serine + CoA (R00586, EC 2.3.1.30). Catalysed by serine O-acetyltransferase: KR49_09430.
2. O-Acetyl-L-serine + Hydrogen sulfide <=> L-Cysteine. O-Acetyl-L-serine + Hydrogen sulfide <=> L-Cysteine + Acetate (R00897, EC 2.5.1.47). Catalysed by cysteine synthase: KR49_05200, KR49_07410.

[Reaction sequence 10 (genes listed for only part of it)]
1. 5-Phospho-alpha-D-ribose 1-diphosphate <=> 1-(5-Phospho-D-ribosyl)-ATP. 1-(5-Phospho-D-ribosyl)-ATP + Diphosphate <=> ATP + 5-Phospho-alpha-D-ribose 1-diphosphate (R01071, EC 2.4.2.17). Catalysed by ATP phosphoribosyltransferase: KR49_00250; ATP phosphoribosyltransferase regulatory subunit: KR49_01935.
2. 1-(5-Phospho-D-ribosyl)-ATP <=> Phosphoribosyl-AMP. 1-(5-Phospho-D-ribosyl)-ATP + H2O <=> Phosphoribosyl-AMP + Diphosphate (R04035, EC 3.6.1.31). Catalysed by phosphoribosyl-AMP cyclohydrolase / phosphoribosyl-ATP pyrophosphohydrolase: KR49_00465.
3. Phosphoribosyl-AMP <=> 5-(5-Phospho-D-ribosylaminoformimino)-1-(5-phosphoribosyl)-imidazole-4-carboxamide. Phosphoribosyl-AMP + H2O <=> 5-(5-Phospho-D-ribosylaminoformimino)-1-(5-phosphoribosyl)-imidazole-4-carboxamide (R04037, EC 3.5.4.19). Catalysed by phosphoribosyl-AMP cyclohydrolase / phosphoribosyl-ATP pyrophosphohydrolase: KR49_00465.
4. 5-(5-Phospho-D-ribosylaminoformimino)-1-(5-phosphoribosyl)-imidazole-4-carboxamide <=> N-(5'-Phospho-D-1'-ribulosylformimino)-5-amino-1-(5''-phospho-D-ribosyl)-4-imidazolecarboxamide (R04640, EC 5.3.1.16). Catalysed by phosphoribosylformimino-5-aminoimidazole carboxamide ribotide isomerase: KR49_04525.
5. N-(5'-Phospho-D-1'-ribulosylformimino)-5-amino-1-(5''-phospho-D-ribosyl)-4-imidazolecarboxamide <=> D-erythro-1-(Imidazol-4-yl)glycerol 3-phosphate. N-(5'-Phospho-D-1'-ribulosylformimino)-5-amino-1-(5''-phospho-D-ribosyl)-4-imidazolecarboxamide + L-Glutamine <=> D-erythro-1-(Imidazol-4-yl)glycerol 3-phosphate + 1-(5'-Phosphoribosyl)-5-amino-4-imidazolecarboxamide + L-Glutamate (R04558, EC 4.3.2.10). Catalysed by imidazole glycerol-phosphate synthase subunit HisF: KR49_13180; imidazole glycerol-phosphate synthase subunit HisH: KR49_04910.
6. D-erythro-1-(Imidazol-4-yl)glycerol 3-phosphate <=> 3-(Imidazol-4-yl)-2-oxopropyl phosphate. D-erythro-1-(Imidazol-4-yl)glycerol 3-phosphate <=> 3-(Imidazol-4-yl)-2-oxopropyl phosphate + H2O (R03457, EC 4.2.1.19). Catalysed by imidazoleglycerol-phosphate dehydratase: KR49_10065.
7. 3-(Imidazol-4-yl)-2-oxopropyl phosphate <=> L-Histidinol phosphate. L-Histidinol phosphate + 2-Oxoglutarate <=> 3-(Imidazol-4-yl)-2-oxopropyl phosphate + L-Glutamate (R03243, EC 2.6.1.9). Catalysed by histidinol-phosphate aminotransferase: KR49_07845.
8. L-Histidinol phosphate <=> L-Histidinol. Reaction R03013. No gene is listed for this step.
9. L-Histidinol <=> L-Histidinal. L-Histidinol + NAD+ <=> L-Histidinal + NADH + H+ (R03012, EC 1.1.1.23). Catalysed by histidinol dehydrogenase: KR49_05550.
10. L-Histidinal <=> L-Histidine. L-Histidinal + H2O + NAD+ <=> L-Histidine + NADH + H+ (R01163, EC 1.1.1.23). Catalysed by histidinol dehydrogenase: KR49_05550.

[Reaction sequence 11 (genes listed for only part of it)]
1. Chorismate <=> Isochorismate (R01717, EC 5.4.4.2). Catalysed by menaquinone-specific isochorismate synthase: KR49_07790.
2. Isochorismate <=> 2-Succinyl-5-enolpyruvyl-6-hydroxy-3-cyclohexene-1-carboxylate. Isochorismate + 2-Oxoglutarate <=> 2-Succinyl-5-enolpyruvyl-6-hydroxy-3-cyclohexene-1-carboxylate + CO2 (R08165, EC 2.2.1.9). Catalysed by 2-succinyl-5-enolpyruvyl-6-hydroxy-3-cyclohexene-1-carboxylate synthase: KR49_03320.
3. 2-Succinyl-5-enolpyruvyl-6-hydroxy-3-cyclohexene-1-carboxylate <=> (1R,6R)-6-Hydroxy-2-succinylcyclohexa-2,4-diene-1-carboxylate. Reaction R08166. No gene is listed for this step.
4. (1R,6R)-6-Hydroxy-2-succinylcyclohexa-2,4-diene-1-carboxylate <=> 2-Succinylbenzoate. 2-Succinylbenzoate + H2O <=> (1R,6R)-6-Hydroxy-2-succinylcyclohexa-2,4-diene-1-carboxylate (R04031, EC 4.2.1.113). Catalysed by o-succinylbenzoate synthase: KR49_07780.
5. 2-Succinylbenzoate <=> 2-Succinylbenzoyl-CoA. ATP + 2-Succinylbenzoate + CoA <=> AMP + Diphosphate + 2-Succinylbenzoyl-CoA (R04030, EC 6.2.1.26). Catalysed by o-succinylbenzoate---CoA ligase: KR49_07775.
6. 2-Succinylbenzoyl-CoA <=> 1,4-Dihydroxy-2-naphthoyl-CoA. 2-Succinylbenzoyl-CoA <=> 1,4-Dihydroxy-2-naphthoyl-CoA + H2O (R07263, EC 4.1.3.36). Catalysed by naphthoate synthase: KR49_03315.
7. 1,4-Dihydroxy-2-naphthoyl-CoA <=> 1,4-Dihydroxy-2-naphthoate. 1,4-Dihydroxy-2-naphthoyl-CoA + H2O <=> 1,4-Dihydroxy-2-naphthoate + CoA (R07262, EC 3.1.2.28). Catalysed by 1,4-dihydroxy-2-naphthoyl-CoA hydrolase: KR49_07770.
8. 1,4-Dihydroxy-2-naphthoate => 2-Carboxy-1,4-naphthoquinone. Reaction R12254. No gene is listed for this step.
9. 2-Carboxy-1,4-naphthoquinone + Phytyl diphosphate <=> 2-Phytyl-1,4-naphthoquinone. Phytyl diphosphate + 2-Carboxy-1,4-naphthoquinone <=> 2-Phytyl-1,4-naphthoquinone + Diphosphate + CO2 (R12255, EC 2.5.1.130). Catalysed by 2-carboxy-1,4-naphthoquinone phytyltransferase: KR49_07785.
10. 2-Phytyl-1,4-naphthoquinone <=> Demethylphylloquinol. 2-Phytyl-1,4-naphthoquinone + NADPH + H+ <=> Demethylphylloquinol + NADP+ (R11061, EC 1.6.5.12). Catalysed by demethylphylloquinone reductase: KR49_07070.
11. Demethylphylloquinol <=> Phylloquinol. Demethylphylloquinol + S-Adenosyl-L-methionine <=> Phylloquinol + S-Adenosyl-L-homocysteine (R04994, EC 2.1.1.329). Catalysed by demethylphylloquinol methyltransferase: KR49_13190.

[Reaction sequence 12 (genes listed for only part of it)]
1. GTP <=> 2,5-Diamino-6-(5-phospho-D-ribosylamino)pyrimidin-4(3H)-one. GTP + 4 H2O <=> Formate + 2,5-Diamino-6-(5-phospho-D-ribosylamino)pyrimidin-4(3H)-one + 2 Orthophosphate (R00425, EC 3.5.4.25). Catalysed by 3,4-dihydroxy 2-butanone 4-phosphate synthase / GTP cyclohydrolase II: KR49_02000.
2. 2,5-Diamino-6-(5-phospho-D-ribosylamino)pyrimidin-4(3H)-one <=> 5-Amino-6-(5'-phosphoribosylamino)uracil. 2,5-Diamino-6-(5-phospho-D-ribosylamino)pyrimidin-4(3H)-one + H2O <=> 5-Amino-6-(5'-phosphoribosylamino)uracil + Ammonia (R03459, EC 3.5.4.26). Catalysed by diaminohydroxyphosphoribosylaminopyrimidine deaminase / 5-amino-6-(5-phosphoribosylamino)uracil reductase: KR49_13925.
3. 5-Amino-6-(5'-phosphoribosylamino)uracil <=> 5-Amino-6-(5'-phospho-D-ribitylamino)uracil. 5-Amino-6-(5'-phospho-D-ribitylamino)uracil + NADP+ <=> 5-Amino-6-(5'-phosphoribosylamino)uracil + NADPH + H+ (R03458, EC 1.1.1.193). Catalysed by diaminohydroxyphosphoribosylaminopyrimidine deaminase / 5-amino-6-(5-phosphoribosylamino)uracil reductase: KR49_13925.
4. 5-Amino-6-(5'-phospho-D-ribitylamino)uracil <=> 5-Amino-6-(1-D-ribitylamino)uracil. Reaction R07280. No gene is listed for this step.
5. New starting compound: D-Ribulose 5-phosphate <=> L-3,4-Dihydroxybutan-2-one 4-phosphate. D-Ribulose 5-phosphate <=> L-3,4-Dihydroxybutan-2-one 4-phosphate + Formate (R07281, EC 4.1.99.12). Catalysed by 3,4-dihydroxy 2-butanone 4-phosphate synthase / GTP cyclohydrolase II: KR49_02000.
6. 5-Amino-6-(1-D-ribitylamino)uracil + L-3,4-Dihydroxybutan-2-one 4-phosphate <=> 6,7-Dimethyl-8-(D-ribityl)lumazine. 5-Amino-6-(1-D-ribitylamino)uracil + L-3,4-Dihydroxybutan-2-one 4-phosphate <=> 6,7-Dimethyl-8-(D-ribityl)lumazine + 2 H2O + Orthophosphate (R04457, EC 2.5.1.78). Catalysed by 6,7-dimethyl-8-ribityllumazine synthase: KR49_09320.
7. 6,7-Dimethyl-8-(D-ribityl)lumazine <=> Riboflavin. 2 6,7-Dimethyl-8-(D-ribityl)lumazine <=> Riboflavin + 5-Amino-6-(1-D-ribitylamino)uracil (R00066, EC 2.5.1.9). Catalysed by riboflavin synthase: KR49_12095.
8. Riboflavin <=> FMN. ATP + Riboflavin <=> ADP + FMN (R00549, EC 2.7.1.26). Catalysed by riboflavin kinase / FMN adenylyltransferase: KR49_13805.
9. FMN <=> FAD. ATP + FMN <=> Diphosphate + FAD (R00161, EC 2.7.7.2). Catalysed by riboflavin kinase / FMN adenylyltransferase: KR49_13805.

[Reaction sequence 13 (genes listed for only part of it)]
1. D-Glyceraldehyde 3-phosphate + Pyruvate <=> 1-Deoxy-D-xylulose 5-phosphate. Pyruvate + D-Glyceraldehyde 3-phosphate <=> 1-Deoxy-D-xylulose 5-phosphate + CO2 (R05636, EC 2.2.1.7). Catalysed by 1-deoxy-D-xylulose-5-phosphate synthase: KR49_01845.
2. 1-Deoxy-D-xylulose 5-phosphate <=> 2-C-Methyl-D-erythritol 4-phosphate. 2-C-Methyl-D-erythritol 4-phosphate + NADP+ <=> 1-Deoxy-D-xylulose 5-phosphate + NADPH + H+ (R05688, EC 1.1.1.267). Catalysed by 1-deoxy-D-xylulose-5-phosphate reductoisomerase: KR49_05060.
3. 2-C-Methyl-D-erythritol 4-phosphate <=> 4-(Cytidine 5'-diphospho)-2-C-methyl-D-erythritol. 2-C-Methyl-D-erythritol 4-phosphate + CTP <=> 4-(Cytidine 5'-diphospho)-2-C-methyl-D-erythritol + Diphosphate (R05633, EC 2.7.7.60). Catalysed by 2-C-methyl-D-erythritol 4-phosphate cytidylyltransferase: KR49_12175.
4. 4-(Cytidine 5'-diphospho)-2-C-methyl-D-erythritol <=> 2-Phospho-4-(cytidine 5'-diphospho)-2-C-methyl-D-erythritol. 4-(Cytidine 5'-diphospho)-2-C-methyl-D-erythritol + ATP <=> 2-Phospho-4-(cytidine 5'-diphospho)-2-C-methyl-D-erythritol + ADP (R05634, EC 2.7.1.148). Catalysed by 4-diphosphocytidyl-2-C-methyl-D-erythritol kinase: KR49_03015.
5. 2-Phospho-4-(cytidine 5'-diphospho)-2-C-methyl-D-erythritol <=> 2-C-Methyl-D-erythritol 2,4-cyclodiphosphate. 2-Phospho-4-(cytidine 5'-diphospho)-2-C-methyl-D-erythritol <=> 2-C-Methyl-D-erythritol 2,4-cyclodiphosphate + CMP (R05637, EC 4.6.1.12). Catalysed by 2-C-methyl-D-erythritol 2,4-cyclodiphosphate synthase: KR49_13765.
6. 2-C-Methyl-D-erythritol 2,4-cyclodiphosphate <=> 1-Hydroxy-2-methyl-2-butenyl 4-diphosphate. 2-C-Methyl-D-erythritol 2,4-cyclodiphosphate + 2 Reduced ferredoxin <=> 1-Hydroxy-2-methyl-2-butenyl 4-diphosphate + H2O + 2 Oxidized ferredoxin (R08689, EC 1.17.7.1). Catalysed by (E)-4-hydroxy-3-methylbut-2-enyl-diphosphate synthase: KR49_02485. Alternatively: 1-Hydroxy-2-methyl-2-butenyl 4-diphosphate + H2O + Oxidized flavodoxin <=> 2-C-Methyl-D-erythritol 2,4-cyclodiphosphate + Reduced flavodoxin (R10859, EC 1.17.7.3). Catalysed by (E)-4-hydroxy-3-methylbut-2-enyl-diphosphate synthase: KR49_02485.
7. 1-Hydroxy-2-methyl-2-butenyl 4-diphosphate <=> Isopentenyl diphosphate. 1-Hydroxy-2-methyl-2-butenyl 4-diphosphate + 2 Reduced ferredoxin + 2 H+ <=> Isopentenyl diphosphate + 2 Oxidized ferredoxin + H2O (R05884, EC 1.17.7.4). Catalysed by 4-hydroxy-3-methylbut-2-en-1-yl diphosphate reductase: KR49_10195.
8. Isopentenyl diphosphate <=> Dimethylallyl diphosphate. Reaction R01123. No gene is listed for this step.

[Reaction sequence 14 (genes listed for only part of it)]
1. D-Ribulose 1,5-bisphosphate <=> 2-Phosphoglycolate + 3-Phospho-D-glycerate. D-Ribulose 1,5-bisphosphate + Oxygen <=> 3-Phospho-D-glycerate + 2-Phosphoglycolate (R03140, EC 4.1.1.39). Catalysed by ribulose-bisphosphate carboxylase large chain: rbcL (KR49_12850); ribulose-bisphosphate carboxylase small chain: KR49_12855.
2. 2-Phosphoglycolate <=> Glycolate. 2-Phosphoglycolate + H2O <=> Glycolate + Orthophosphate (R01334, EC 3.1.3.18). Catalysed by phosphoglycolate phosphatase: KR49_11375.
3. Glycolate + Oxygen <=> Glyoxylate + Hydrogen peroxide (R00475, EC 1.1.3.15). Catalysed by glycolate dehydrogenase FAD-linked subunit: KR49_12385; glycolate dehydrogenase FAD-binding subunit: KR49_09755; glycolate dehydrogenase iron-sulfur subunit: KR49_09765.
4. Hydrogen peroxide <=> Oxygen. Reaction R00009. No gene is listed for this step.
5. From the product of step 3: Glyoxylate + L-Glutamate <=> 2-Oxoglutarate + Glycine. Glycine + 2-Oxoglutarate <=> Glyoxylate + L-Glutamate (R00372, EC 2.6.1.44). Catalysed by alanine-glyoxylate transaminase / serine-glyoxylate transaminase / serine-pyruvate transaminase: KR49_02915.
  Alternative to step 5: Glyoxylate => Glycine. L-Alanine + Glyoxylate <=> Pyruvate + Glycine (R00369, EC 2.6.1.44). Catalysed by alanine-glyoxylate transaminase / serine-glyoxylate transaminase / serine-pyruvate transaminase: KR49_02915.
6. Glycine <=> L-Serine. 5,10-Methylenetetrahydrofolate + Glycine + H2O <=> Tetrahydrofolate + L-Serine (R00945, EC 2.1.2.1). Catalysed by glycine hydroxymethyltransferase: KR49_10240.

This pathway is Biosynthesis of secondary metabolites - Synechococcus sp. KORDI-49.
KEGG pathway synr01110
Class: Pathway map
